# Nucleotide excision repair - Tateyamaria sp. SN6-1
KEGG pathway taty03420
Organism: Tateyamaria sp. SN6-1 (Prokaryotes > Bacteria > Alphaproteobacteria > Tateyamaria)
The steps and any description are KEGG's general ones. This genome's genes are matched to them by orthology.
Only part of this genome's gene assignments is listed here.
Class: Genetic Information Processing > Replication and repair

Genes
* ligA (ACERHN_19830): DNA ligase (NAD+) [K01972; EC 6.5.1.2]
* polA (ACERHN_10600): DNA polymerase I [K02335; EC 2.7.7.7]
* uvrB (ACERHN_07515): excinuclease ABC subunit B [K03702]
